One subsystem of AGORA 1.03 Silanimonas lenta DSM 16282, a genome-scale metabolic model of Silanimonas lenta DSM 16282: 17 reactions and 22 genes.

1. aspartate kinase, irreversible
   L-aspartate(1-) + ATP → 4-Phospho-L-aspartate + ADP  (cytosol)
   Genes: (g.207277.CDS.751 or g.207277.CDS.813 or g.207277.CDS.1533) or g.207277.CDS.198

2. aspartate-semialdehyde dehydrogenase, EC 1.2.1.11
   L-Aspartate 4-semialdehyde + NADP+ + phosphate ⇌ 4-Phospho-L-aspartate + H+ + NADPH  (cytosol)
   Genes: g.207277.CDS.1090 or g.207277.CDS.1090

3. choline dehydrogenase, EC 1.1.1, 1.1.1.1
   Choline + NAD+ → betaine aldehyde + H+ + NADH  (cytosol)
   Genes: g.207277.CDS.1715 or (g.207277.CDS.100 or g.207277.CDS.788)

4. L-Serine hydro-lyase (adding homocysteine)
   Hydrogen sulfide + L-serine → L-cysteine + H2O  (cytosol)
   Genes: g.207277.CDS.1784

5. Glycine Hydroxymethyltransferase, Reversible, EC 2.1.2.1
   L-serine + 5,6,7,8-Tetrahydrofolate ⇌ Glycine + H2O + 5,10-Methylenetetrahydrofolate  (cytosol)
   Genes: g.207277.CDS.1127

6. glycine-cleavage complex, EC 1.4.4.2
   Glycine + H+ + Lipoylprotein → S-Aminomethyldihydrolipoylprotein + CO2  (cytosol)
   Genes: g.207277.CDS.1564

7. glycine cleavage complex, EC 2.1.2.10
   S-Aminomethyldihydrolipoylprotein + 5,6,7,8-Tetrahydrofolate → Dihydrolipolprotein + 5,10-Methylenetetrahydrofolate + Ammonium  (cytosol)
   Genes: (g.207277.CDS.1184 and g.207277.CDS.1453) or g.207277.CDS.2242

8. glycine-cleavage complex, EC 1.8.1.4
   Dihydrolipolprotein + NAD+ → H+ + Lipoylprotein + NADH  (cytosol)
   Genes: (g.207277.CDS.1564 and g.207277.CDS.1184) or (g.207277.CDS.1184 and unknown genes

9. glycine C-acetyltransferase, EC 2.3.1.29, 2.3.1.37
   Acetyl-CoA + Glycine ⇌ L-2-amino-3-oxobutanoic acid + CoA  (cytosol)
   Genes: g.207277.CDS.1529

10. homoserine dehydrogenase (NADH)
   L-homoserine + NAD+ ⇌ L-Aspartate 4-semialdehyde + H+ + NADH  (cytosol)
   Genes: (g.207277.CDS.813 or g.207277.CDS.751) or (g.207277.CDS.751 or g.207277.CDS.813)

11. homoserine dehydrogenase (NADPH), EC 1.1.1.3
   L-homoserine + NADP+ ⇌ L-Aspartate 4-semialdehyde + H+ + NADPH  (cytosol)
   Genes: (g.207277.CDS.813 or g.207277.CDS.751) or (g.207277.CDS.751 or g.207277.CDS.813)

12. homoserine kinase, EC 2.7.1.39
   ATP + L-homoserine → ADP + H+ + O-phosphonato-L-homoserine(2-)  (cytosol)
   Genes: g.207277.CDS.414

13. Threonine Synthase, EC 4.2.3.1
   H2O + O-phosphonato-L-homoserine(2-) → phosphate + L-threonine  (cytosol)
   Genes: g.207277.CDS.541

14. L-threonine dehydrogenase, EC 1.1.1.103
   NAD+ + L-threonine → L-2-amino-3-oxobutanoic acid + H+ + NADH  (cytosol)
   Genes: g.207277.CDS.1555 or g.207277.CDS.1555

15. L-Threonine Deaminase, EC 4.3.1.19
   L-threonine → 2-Oxobutanoate + Ammonium  (cytosol)
   Genes: g.207277.CDS.335 or g.207277.CDS.2384

16. 3-Phospho-D-glycerateNAD+ 2-oxidoreductase
   3-Phospho-D-glycerate + NAD+ ⇌ 3-phosphonatooxypyruvate(3-) + H+ + NADH  (cytosol)
   Genes: g.207277.CDS.617

17. Phosphoserine Transaminase, EC 2.6.1.52
   3-phosphonatooxypyruvate(3-) + L-glutamate(1-) → 2-Oxoglutarate + O-Phospho-L-serine  (cytosol)
   Genes: g.207277.CDS.156

Subsystem: Glycine, serine, alanine, and threonine metabolism